Cardiolipin Biosynthesis CL(i-13:0/a-17:0/a-17:0/i-20:0) (SMP0055977, PW056894)

Organism: Homo sapiens
Category: Disease

Description
Cardiolipin (CL) is an important component of the inner mitochondrial membrane where it constitutes about 20% of the total lipid composition. It is essential for the optimal function of numerous enzymes that are involved in mitochondrial energy metabolism. (Wikipedia) Cardiolipin biosynthesis occurs mainly in the mitochondria, but there also exists an alternative synthesis route for CDP-diacylglycerol that takes place in the endoplasmic reticulum. This second route may supplement this pathway. All membrane-localized enzymes are coloured dark green in the image. First, dihydroxyacetone phosphate (or glycerone phosphate) from glycolysis is used by the cytosolic enzyme glycerol-3-phosphate dehydrogenase [NAD(+)] to synthesize sn-glycerol 3-phosphate. Second, the mitochondrial outer membrane enzyme glycerol-3-phosphate acyltransferase esterifies an acyl-group to the sn-1 position of sn-glycerol 3-phosphate to form 1-acyl-sn-glycerol 3-phosphate (lysophosphatidic acid or LPA). Third, the enzyme 1-acyl-sn-glycerol-3-phosphate acyltransferase converts LPA into phosphatidic acid (PA or 1,2-diacyl-sn-glycerol 3-phosphate) by esterifying an acyl-group to the sn-2 position of the glycerol backbone. PA is then transferred to the inner mitochondrial membrane to continue cardiolipin synthesis. Fourth, magnesium-dependent phosphatidate cytidylyltransferase catalyzes the conversion of PA into CDP-diacylglycerol. Fifth, CDP-diacylglycerol--glycerol-3-phosphate 3-phosphatidyltransferase synthesizes phosphatidylglycerophosphate (PGP). Sixth, phosphatidylglycerophosphatase and protein-tyrosine phosphatase dephosphorylates PGP to form phosphatidylglycerol (PG). Last, cardiolipin synthase catalyzes the synthesis of cardiolipin by transferring a phosphatidyl group from a second CDP-diacylglycerol to PG. It requires a divalent metal cation cofactor. Newly synthesized cardiolipins undergo remodeling, a process carried out by the enzyme tafazzin. A mutated tafazzin gene disrupts this post-synthetic remodeling and causes Barth syndrome (BTHS), an X-linked human disease (PMID: 16973164). BTHS patients seem to lack acyl specificity and consequently, many potential cardiolipin species can exist (PMID: 16226238).

Steps
1. NADH + Dihydroxyacetone phosphate + Hydrogen Ion => NAD + Glycerol 3-phosphate; catalyst: Glycerol-3-phosphate dehydrogenase [NAD(+)], cytoplasmic (GPD1)
2. Isotridecanoyl-CoA + Glycerol 3-phosphate => Coenzyme A + LPA(i-13:0/0:0); catalyst: Glycerol-3-phosphate acyltransferase 1, mitochondrial (GPAM)
3. Anteisoheptadecanoyl-CoA + LPA(i-13:0/0:0) => Coenzyme A + PA(i-13:0/a-17:0); catalyst: 1-acyl-sn-glycerol-3-phosphate acyltransferase epsilon (AGPAT5)
4. Cytidine triphosphate + PA(i-13:0/a-17:0) => CDP-DG(i-13:0/a-17:0) + Pyrophosphate; catalyst: Phosphatidate cytidylyltransferase 2 (CDS2); EC 2.7.7.41
5. CDP-DG(i-13:0/a-17:0) + Glycerol 3-phosphate => Cytidine monophosphate + PGP(i-13:0/a-17:0); catalyst: CDP-diacylglycerol--glycerol-3-phosphate 3-phosphatidyltransferase, mitochondrial (PGS1); EC 2.7.8.5
6. Water + PGP(i-13:0/a-17:0) => PG(i-13:0/a-17:0) + Phosphate; catalyst: Phosphatidylglycerophosphatase and protein-tyrosine phosphatase 1 (PTPMT1)
7. CDP-DG(a-17:0/i-20:0) + PG(i-13:0/a-17:0) => CL(i-13:0/a-17:0/a-17:0/i-20:0) + Cytidine monophosphate; catalyst: Cardiolipin synthase (CRLS1)

Linked pathways
Glycolysis via Dihydroxyacetone phosphate

Proteins
Phosphatidate cytidylyltransferase 2 (CDS2, O95674); Cardiolipin synthase (CRLS1, Q9UJA2); CDP-diacylglycerol--glycerol-3-phosphate 3-phosphatidyltransferase, mitochondrial (PGS1, Q32NB8); Glycerol-3-phosphate acyltransferase 1, mitochondrial (GPAM, Q9HCL2); Glycerol-3-phosphate dehydrogenase [NAD(+)], cytoplasmic (GPD1, P21695); Phosphatidylglycerophosphatase and protein-tyrosine phosphatase 1 (PTPMT1, Q8WUK0); 1-acyl-sn-glycerol-3-phosphate acyltransferase epsilon (AGPAT5, Q9NUQ2)

Metabolites
Anteisoheptadecanoyl-CoA; CDP-DG(a-17:0/i-20:0); CDP-DG(i-13:0/a-17:0); CL(i-13:0/a-17:0/a-17:0/i-20:0); Coenzyme A; Cytidine monophosphate; Cytidine triphosphate; Dihydroxyacetone phosphate; Glycerol 3-phosphate; Hydrogen Ion; Isotridecanoyl-CoA; LPA(i-13:0/0:0); NAD; NADH; PA(i-13:0/a-17:0); PG(i-13:0/a-17:0); PGP(i-13:0/a-17:0); Phosphate; Pyrophosphate; Water

References
PMID 16678169, PMID 21173190, PMID 22409430, PMID 18238778, PMID 16460752, PMID 24549054, PMID 7772607, PMID 14702039, PMID 17974005